EMBL GEMs Bacteroides salyersiae WAL 10018 DSM 18765 JCM 12988: Membrane Lipid Metabolism
Organism: Bacteroides salyersiae WAL 10018 DSM 18765 JCM 12988
28 reactions and 11 genes.
The model file names no subsystems; reactions are grouped by the subsystem or pathway that their identifiers have in BiGG, VMH, KEGG or MetaCyc, so a group may be only a fragment of its pathway.

reaction | equation | compartment | EC | gene rule | PMID
Acetyl-CoA C-acetyltransferase | 2 Acetyl-CoA <-> Acetoacetyl-CoA + CoA | cytosol | 2.3.1.9 | - | -
3-hydroxyacyl-CoA dehydrogenase (acetoacetyl-CoA) | Acetoacetyl-CoA + H+ + NADH <-> (S)-3-Hydroxybutanoyl-CoA + NAD+ | cytosol | 1.1.1.35 | - | -
3-hydroxyacyl-CoA dehydratase (3-hydroxybutanoyl-CoA) | (S)-3-Hydroxybutanoyl-CoA <-> Crotonoyl-CoA + H2O | cytosol | 4.2.1.55 | - | -
Acyl-CoA dehydrogenase (butanoyl-CoA) | Butanoyl-CoA + FAD <-> Crotonoyl-CoA + FADH2 | cytosol | 1.3.99.3 | WP_005929506.1 | -
Acetyl-CoA C-acyltransferase (butanoyl-CoA) (r) | Acetyl-CoA + Butanoyl-CoA <-> 3-Oxohexanoyl-CoA + CoA | cytosol | 2.3.1.9 | - | -
3-hydroxyacyl-CoA dehydrogenase (3-oxohexanoyl-CoA) | 3-Oxohexanoyl-CoA + H+ + NADH <-> (S)-3-Hydroxyhexanoyl-CoA + NAD+ | cytosol | 1.1.1.35 | - | -
3-hydroxyacyl-CoA dehydratase (3-hydroxyhexanoyl-CoA) | (S)-3-Hydroxyhexanoyl-CoA <-> H2O + Trans-Hex-2-enoyl-CoA | cytosol | 4.2.1.74 | - | -
Acyl-CoA dehydrogenase (hexanoyl-CoA) | FAD + Hexanoyl-CoA (n-C6:0CoA) <-> FADH2 + Trans-Hex-2-enoyl-CoA | cytosol | 1.3.99.3 | WP_005929506.1 | -
Acetyl-CoA C-acyltransferase (hexanoyl-CoA) (r) | Acetyl-CoA + Hexanoyl-CoA (n-C6:0CoA) <-> 3-Oxooctanoyl-CoA + CoA | cytosol | 2.3.1.9 | - | -
3-hydroxyacyl-CoA dehydrogenase (3-oxooctanoyl-CoA) | 3-Oxooctanoyl-CoA + H+ + NADH <-> (S)-3-Hydroxyoctanoyl-CoA + NAD+ | cytosol | 1.1.1.35 | - | -
3-hydroxyacyl-CoA dehydratase (3-hydroxyoctanoyl-CoA) | (S)-3-Hydroxyoctanoyl-CoA <-> H2O + Trans-Oct-2-enoyl-CoA | cytosol | 4.2.1.74 | - | -
Acyl-CoA dehydrogenase (octanoyl-CoA) | FAD + Octanoyl-CoA (n-C8:0CoA) <-> FADH2 + Trans-Oct-2-enoyl-CoA | cytosol | 1.3.99.3 | WP_005929506.1 | -
Acetyl-CoA C-acyltransferase (tetradecanoyl-CoA) (r) | Acetyl-CoA + Tetradecanoyl-CoA (n-C14:0CoA) <-> 3-Oxohexadecanoyl-CoA + CoA | cytosol | 2.3.1.9 | - | -
3-hydroxyacyl-CoA dehydrogenase (3-oxohexadecanoyl-CoA) | 3-Oxohexadecanoyl-CoA + H+ + NADH <-> (S)-3-Hydroxyhexadecanoyl-CoA + NAD+ | cytosol | 1.1.1.35 | - | -
3-hydroxyacyl-CoA dehydratase (3-hydroxyhexadecanoyl-CoA) | (S)-3-Hydroxyhexadecanoyl-CoA <-> H2O + Trans-Hexadec-2-enoyl-CoA | cytosol | 4.2.1.74 | - | -
Acyl-CoA dehydrogenase (hexadecanoyl-CoA) | FAD + Palmitoyl-CoA (n-C16:0CoA) <-> FADH2 + Trans-Hexadec-2-enoyl-CoA | cytosol | 1.3.99.3 | WP_005929506.1 | -
Acetyl-CoA carboxylase | Acetyl-CoA + ATP + Bicarbonate -> ADP + H+ + Malonyl-CoA + Phosphate | cytosol | 6.4.1.2 | WP_005929784.1 and WP_005933187.1 | -
Malonyl-CoA-ACP transacylase | Acyl carrier protein + Malonyl-CoA <-> CoA + Malonyl-[acyl-carrier protein] | cytosol | 2.3.1.86 | fabD or (RB604_RS04975 and fabD) | -
Beta-ketoacyl-ACP synthase | Acetyl-ACP + H+ + Malonyl-[acyl-carrier protein] -> Acyl carrier protein + Acetoacetyl-ACP + CO2 | cytosol | 2.3.1.86 | fabF or RB604_RS01500 or (WP_005924895.1 and fabF) | -
Acetyl-CoA ACP transacylase | Acyl carrier protein + Acetyl-CoA <-> Acetyl-ACP + CoA | cytosol | 2.3.1.86 | WP_005924895.1 or fabF or RB604_RS01500 or (RB604_RS04975 and WP_005924895.1) | -
Beta-ketoacyl-ACP synthase (2) | Acetyl-CoA + H+ + Malonyl-[acyl-carrier protein] -> Acetoacetyl-ACP + CO2 + CoA | cytosol | 2.3.1.180 | WP_005924895.1 or fabF or RB604_RS01500 or (WP_005924895.1 and fabF) | -
3-hydroxy-myristoyl-ACP synthesis | Dodecanoyl-ACP (n-C12:0ACP) + 2 H+ + Malonyl-[acyl-carrier protein] + NADPH -> (R)-3-Hydroxytetradecanoyl-[acyl-carrier protein] + Acyl carrier protein + CO2 + NADP+ | cytosol | - | (WP_005924892.1 and fabF) or (WP_005924895.1 and fabF and WP_005930655.1) or (WP_005924895.1 and fabF and fabG) | -
Malonyl-ACP decarboxylase | H+ + Malonyl-[acyl-carrier protein] -> Acetyl-ACP + CO2 | cytosol | 4.1.1.87 | fabF or RB604_RS01500 | -
Acyl-CoA dehydrogenase (decanoyl-CoA) | Decanoyl-CoA (n-C10:0CoA) + FAD <-> Trans-Dec-2-enoyl-CoA + FADH2 | cytosol | 1.3.99.3 | WP_005929506.1 | -
Acyl-CoA dehydrogenase (tetradecanoyl-CoA) | FAD + Tetradecanoyl-CoA (n-C14:0CoA) <-> FADH2 + Trans-Tetradec-2-enoyl-CoA | cytosol | 1.3.99.3 | WP_005929506.1 | -
3-cis-2-trans-enoyl-CoA isomerase | Tetradecenoyl-CoA (n-C14:1CoA) <-> Trans-Tetradec-2-enoyl-CoA | cytosol | 5.3.3.8 | - | -
Acyl-CoA dehydrogenase (octadecanoyl-CoA) | FAD + Stearoyl-CoA (n-C18:0CoA) <-> FADH2 + Trans-Octadec-2-enoyl-CoA | cytosol | - | WP_005929506.1 | -
3-cis-2-trans-enoyl-CoA isomerase | Octadecenoyl-CoA (n-C18:1CoA) <-> Trans-Octadec-2-enoyl-CoA | cytosol | 5.3.3.8 | - | -